One subsystem of Arnold2014_fum2_Cold_Loopless_tpt1 (HAHerrmann/FluxSamplingCol0Fum2), a genome-scale metabolic model of Arabidopsis thaliana: 3 reactions and 10 genes.

- Sucrose + Uridine diphosphate -> UDP-Glucose + Fructose in the cytosol. Suc synthase (EC 2.4.1.13), encoded by 4*(SUS1 [AT5G20830] or SUS2 [AT5G49190] or SUS4 [AT3G43190]). Closed in the default model.
- ATP + Fructose -> H+, proton + ADP + Fructose 6-phosphate in the cytosol. Fructokinase (EC 2.7.1.4), encoded by FLN1 [AT3G54090] or HXK2 [AT2G19860] or AT2G31390 or AT3G59480. Closed in the default model.
- Sucrose + H2O, water -> Glucose + Fructose in the cytosol. Fructofuranosidase (EC 3.2.1.26), encoded by CINV1 [AT1G35580] or CINV2 [AT4G09510]. Closed in the default model.

Genes: 4*, SUS1, SUS2, SUS4, CINV1, CINV2, FLN1, HXK2, AT2G31390, AT3G59480

Subsystem: sucrose degradation